# Cardiolipin Biosynthesis CL(18:0/18:1(11Z)/22:5(7Z,10Z,13Z,16Z,19Z)/18:1(11Z)) (SMP0028144, PW029021)

Organism: Homo sapiens
Category: Metabolic

## Summary
Cardiolipin (CL) is an important component of the inner mitochondrial membrane where it constitutes about 20% of the total lipid composition. It is essential for the optimal function of numerous enzymes that are involved in mitochondrial energy metabolism. (Wikipedia) Cardiolipin biosynthesis occurs mainly in the mitochondria, but there also exists an alternative synthesis route for CDP-diacylglycerol that takes place in the endoplasmic reticulum. This second route may supplement this pathway. All membrane-localized enzymes are coloured dark green in the image. First, dihydroxyacetone phosphate (or glycerone phosphate) from glycolysis is used by the cytosolic enzyme glycerol-3-phosphate dehydrogenase [NAD(+)] to synthesize sn-glycerol 3-phosphate. Second, the mitochondrial outer membrane enzyme glycerol-3-phosphate acyltransferase esterifies an acyl-group to the sn-1 position of sn-glycerol 3-phosphate to form 1-acyl-sn-glycerol 3-phosphate (lysophosphatidic acid or LPA). Third, the enzyme 1-acyl-sn-glycerol-3-phosphate acyltransferase converts LPA into phosphatidic acid (PA or 1,2-diacyl-sn-glycerol 3-phosphate) by esterifying an acyl-group to the sn-2 position of the glycerol backbone. PA is then transferred to the inner mitochondrial membrane to continue cardiolipin synthesis. Fourth, magnesium-dependent phosphatidate cytidylyltransferase catalyzes the conversion of PA into CDP-diacylglycerol. Fifth, CDP-diacylglycerol--glycerol-3-phosphate 3-phosphatidyltransferase synthesizes phosphatidylglycerophosphate (PGP). Sixth, phosphatidylglycerophosphatase and protein-tyrosine phosphatase dephosphorylates PGP to form phosphatidylglycerol (PG). Last, cardiolipin synthase catalyzes the synthesis of cardiolipin by transferring a phosphatidyl group from a second CDP-diacylglycerol to PG. It requires a divalent metal cation cofactor.

## Proteins
Phosphatidate cytidylyltransferase 2 (CDS2, O95674); Cardiolipin synthase (CRLS1, Q9UJA2); CDP-diacylglycerol--glycerol-3-phosphate 3-phosphatidyltransferase, mitochondrial (PGS1, Q32NB8); Glycerol-3-phosphate acyltransferase 1, mitochondrial (GPAM, Q9HCL2); Glycerol-3-phosphate dehydrogenase [NAD(+)], cytoplasmic (GPD1, P21695); Phosphatidylglycerophosphatase and protein-tyrosine phosphatase 1 (PTPMT1, Q8WUK0); 1-acyl-sn-glycerol-3-phosphate acyltransferase epsilon (AGPAT5, Q9NUQ2)

## Metabolites
CDP-DG(18:0/18:1(11Z)); CDP-DG(22:5(7Z,10Z,13Z,16Z,19Z)/18:1(11Z)); CL(18:0/18:1(11Z)/22:5(7Z,10Z,13Z,16Z,19Z)/18:1(11Z)); Coenzyme A; Cytidine monophosphate; Cytidine triphosphate; Dihydroxyacetone phosphate; Glycerol 3-phosphate; Hydrogen Ion; LPA(18:0/0:0); NAD; NADH; PA(18:0/18:1(11Z)); PG(18:0/18:1(11Z)); PGP(18:0/18:1(11Z)); Phosphate; Pyrophosphate; Stearoyl-CoA; Water; cis-Vaccenoyl-CoA

## Reactions and transport
1. NADH + Dihydroxyacetone phosphate + Hydrogen Ion => NAD + Glycerol 3-phosphate; catalysed by Glycerol-3-phosphate dehydrogenase [NAD(+)], cytoplasmic (GPD1)
2. Stearoyl-CoA + Glycerol 3-phosphate => Coenzyme A + LPA(18:0/0:0); catalysed by Glycerol-3-phosphate acyltransferase 1, mitochondrial (GPAM)
3. LPA(18:0/0:0) + cis-Vaccenoyl-CoA => Coenzyme A + PA(18:0/18:1(11Z)); catalysed by 1-acyl-sn-glycerol-3-phosphate acyltransferase epsilon (AGPAT5)
4. Cytidine triphosphate + PA(18:0/18:1(11Z)) => CDP-DG(18:0/18:1(11Z)) + Pyrophosphate; catalysed by Phosphatidate cytidylyltransferase 2 (CDS2); EC 2.7.7.41
5. CDP-DG(18:0/18:1(11Z)) + Glycerol 3-phosphate => Cytidine monophosphate + PGP(18:0/18:1(11Z)); catalysed by CDP-diacylglycerol--glycerol-3-phosphate 3-phosphatidyltransferase, mitochondrial (PGS1); EC 2.7.8.5
6. Water + PGP(18:0/18:1(11Z)) => PG(18:0/18:1(11Z)) + Phosphate; catalysed by Phosphatidylglycerophosphatase and protein-tyrosine phosphatase 1 (PTPMT1)
7. CDP-DG(22:5(7Z,10Z,13Z,16Z,19Z)/18:1(11Z)) + PG(18:0/18:1(11Z)) => Cytidine monophosphate + CL(18:0/18:1(11Z)/22:5(7Z,10Z,13Z,16Z,19Z)/18:1(11Z)); catalysed by Cardiolipin synthase (CRLS1)

## Linked pathways
Glycolysis via Dihydroxyacetone phosphate

## References
PMID 16678169, PMID 21173190, PMID 22409430, PMID 18238778, PMID 16460752, PMID 24549054, PMID 7772607, PMID 14702039, PMID 17974005